A KEGG organism pathway
Organism: Pseudomonas putida F1 (Prokaryotes > Bacteria > other Gammaproteobacteria > Pseudomonas)
Derived from the reference map by orthology, which does not show that the pathway is active here.

## Interactions and regulation (reference wiring, genes placed by orthology)
- Key: -> activation, -| inhibition, => induced expression, =| repressed expression, --- binding, -+- dissociation, ..> indirect effect, -/- lost interaction, ... state change.
- Pput_3038 [qseC]/Pput_1639 [qseC] -> Pput_3039 [qseB]/Pput_1638 [qseB]; Pput_1711 [kdpE] (phosphorylation)
- Pput_0457 [crp] => Pput_0136 [zur]

## Genes
- Pput_4770: RNA-binding protein Hfq [K03666]
- Pput_0451: anthranilate synthase, component I [K01657; EC 4.1.3.27]
- Pput_0453: anthranilate synthase, component II [K01658; EC 4.1.3.27]
- Pput_3446: 3-deoxy-D-arabinoheptulosonate-7-phosphate synthase [K01626; EC 2.5.1.54]
- Pput_2644: 3-deoxy-D-arabinoheptulosonate-7-phosphate synthase [K01626; EC 2.5.1.54]
- Pput_3849: 3-deoxy-D-arabinoheptulosonate-7-phosphate synthase [K01626; EC 2.5.1.54]
- Pput_3038: integral membrane sensor signal transduction histidine kinase [K07645; EC 2.7.13.3]
- Pput_1639: integral membrane sensor signal transduction histidine kinase [K07645; EC 2.7.13.3]
- Pput_3039: two component transcriptional regulator, winged helix family [K07666]
- Pput_1638: two component transcriptional regulator, winged helix family [K07666]
- Pput_1711: two component transcriptional regulator, winged helix family [K07667]
- Pput_3993: ABC-type Fe3+ transport system periplasmic component-like protein [K02055]
- Pput_0446: extracellular solute-binding protein, family 1 [K02055]
- Pput_1955: extracellular solute-binding protein, family 1 [K02055]
- Pput_2819: Spermidine/putrescine-binding periplasmic protein-like protein [K02055]
- Pput_4236: extracellular solute-binding protein, family 1 [K02055]
- Pput_3996: binding-protein-dependent transport systems inner membrane component [K02053]
- Pput_0448: binding-protein-dependent transport systems inner membrane component [K02053]
- Pput_1953: binding-protein-dependent transport systems inner membrane component [K02053]
- Pput_4239: binding-protein-dependent transport systems inner membrane component [K02053]
- Pput_3995: binding-protein-dependent transport systems inner membrane component [K02054]
- Pput_0447: binding-protein-dependent transport systems inner membrane component [K02054]
- Pput_1954: binding-protein-dependent transport systems inner membrane component [K02054]
- Pput_4238: binding-protein-dependent transport systems inner membrane component [K02054]
- Pput_3997: ABC transporter related protein [K02052]
- Pput_0445: spermidine/putrescine ABC transporter ATPase subunit [K02052]
- Pput_1952: ABC transporter related protein [K02052]
- Pput_4237: spermidine/putrescine ABC transporter ATPase subunit [K02052]
- Pput_2984: amino acid/amide ABC transporter substrate-binding protein, HAAT family [K01999]
- Pput_3001: amino acid/amide ABC transporter substrate-binding protein, HAAT family [K01999]
- Pput_0659: amino acid/amide ABC transporter substrate-binding protein, HAAT family [K01999]
- Pput_2143: amino acid/amide ABC transporter substrate-binding protein, HAAT family [K01999]
- Pput_1175: L-isoleucine-binding protein / L-leucine-binding protein / L-valine-binding protein [K01999]
- Pput_3002: amino acid/amide ABC transporter substrate-binding protein, HAAT family [K01999]
- Pput_4745: amino acid/amide ABC transporter substrate-binding protein, HAAT family [K01999]
- Pput_1174: L-isoleucine ABC transporter membrane protein / L-leucine ABC transporter membrane protein / L-valine ABC transporter membrane protein [K01997]
- Pput_3004: amino acid/amide ABC transporter membrane protein 1, HAAT family [K01997]
- Pput_0658: amino acid/amide ABC transporter membrane protein 1, HAAT family [K01997]
- Pput_2986: amino acid/amide ABC transporter membrane protein 1, HAAT family [K01997]
- Pput_4744: amino acid/amide ABC transporter membrane protein 1, HAAT family [K01997]
- Pput_1173: L-isoleucine ABC transporter membrane protein / L-valine ABC transporter membrane protein / L-leucine ABC transporter membrane protein [K01998]
- Pput_3003: amino acid/amide ABC transporter membrane protein 2, HAAT family [K01998]
- Pput_0657: amino acid/amide ABC transporter membrane protein 2, HAAT family [K01998]
- Pput_2985: amino acid/amide ABC transporter membrane protein 2, HAAT family [K01998]
- Pput_4743: amino acid/amide ABC transporter membrane protein 2, HAAT family [K01998]
- Pput_1172: L-isoleucine ABC transporter ATP-binding protein / L-leucine ABC transporter ATP-binding protein / L-valine ABC transporter ATP-binding protein [K01995]
- Pput_3005: amino acid/amide ABC transporter ATP-binding protein 1, HAAT family [K01995]
- Pput_0656: amino acid/amide ABC transporter ATP-binding protein 1, HAAT family [K01995]
- Pput_2987: amino acid/amide ABC transporter ATP-binding protein 1, HAAT family [K01995]
- Pput_4742: amino acid/amide ABC transporter ATP-binding protein 1, HAAT family [K01995]
- Pput_1171: L-leucine ABC transporter ATP-binding protein / L-isoleucine ABC transporter ATP-binding protein / L-valine ABC transporter ATP-binding protein [K01996]
- Pput_0655: amino acid/amide ABC transporter ATP-binding protein 2, HAAT family [K01996]
- Pput_3000: amino acid/amide ABC transporter ATP-binding protein 2, HAAT family [K01996]
- Pput_4741: amino acid/amide ABC transporter ATP-binding protein 2, HAAT family [K01996]
- Pput_0830: glycoprotein [K20276]
- Pput_1339: AMP-dependent synthetase and ligase [K01897; EC 6.2.1.3]
- Pput_1340: AMP-dependent synthetase and ligase [K01897; EC 6.2.1.3]
- Pput_0457: putative transcriptional regulator, Crp/Fnr family [K10914]
- Pput_0136: putative ferric uptake regulator, Fur family [K09823]
- Pput_0557: GTP cyclohydrolase II [K01497; EC 3.5.4.25]
- Pput_0549: diaminohydroxyphosphoribosylaminopyrimidine deaminase / 5-amino-6-(5-phosphoribosylamino)uracil reductase [K11752; EC 3.5.4.26, 1.1.1.193]
- Pput_3106: protein of unknown function DUF606 [K09936]
- Pput_3679: efflux transporter, RND family, MFP subunit [K18306]
- Pput_3678: acriflavin resistance protein [K18307]
- Pput_2869: RND efflux system, outer membrane lipoprotein, NodT family [K18139]
- Pput_4339: RND efflux system, outer membrane lipoprotein, NodT family [K18139]
- Pput_1878: extracellular solute-binding protein, family 5 [K02035]
- Pput_1880: extracellular solute-binding protein, family 5 [K02035]
- Pput_1879: binding-protein-dependent transport systems inner membrane component [K02033]
- Pput_1881: binding-protein-dependent transport systems inner membrane component [K02034]
- Pput_1882: ABC transporter related protein [K02031]
- Pput_1883: ABC transporter related protein [K02032]
- Pput_5309: protein translocase subunit yidC [K03217]
- Pput_0474: protein translocase subunit secE/sec61 gamma [K03073]
- Pput_4580: protein translocase subunit secG [K03075]
- Pput_0507: protein translocase subunit secY/sec61 alpha [K03076]
- Pput_0864: protein translocase subunit yajC [K03210]
- Pput_4379: protein translocase subunit secA [K03070; EC 7.4.2.8]
- Pput_4984: signal recognition particle-docking protein FtsY [K03110]
- Pput_4926: protein translocase subunit secB [K03071]
- Pput_4260: signal recognition particle subunit FFH/SRP54 (srp54) [K03106; EC 3.6.5.4]

This pathway is Quorum sensing - Pseudomonas putida F1.
KEGG pathway ppf02024
Class: Cellular Processes > Cellular community - prokaryotes
